Benzoate degradation in Streptomyces coelicolor (strain ATCC BAA-471 / A3(2) / M145)
Subsystem of Path2Models BMID000000140248, a genome-scale metabolic model of Streptomyces coelicolor (strain ATCC BAA-471 / A3(2) / M145). It holds 27 reactions and 41 genes.
The model assigns no subsystems; reactions are grouped by the KEGG pathway of their KEGG reaction, so a group may be only a fragment of its pathway. Arrows are two-way because the pipeline did not curate directions.

1. Acetyl-CoA:acetyl-CoA C-acetyltransferase (MNXR341_i), EC 2.3.1.16, 2.3.1.9
   CoA + acetoacetyl-CoA(4-) <-> 2 acetyl-CoA(4-)  (intracellular)
   Genes: SCO3079 or SCO4502 or SCO5399 or SCO6731 or SCO6788

2. R05586 (MNXR16213_i), EC 2.3.1.-
   CoA + 3-oxopimeloyl-CoA(5-) <-> acetyl-CoA(4-) + glutaryl-CoA(5-)  (intracellular)
   Genes: SCO0261

3. Succinyl-CoA:acetyl-CoA C-acyltransferase (MNXR209_i), EC 2.3.1.-, 2.3.1.16, 2.3.1.174
   CoA + 3-oxoadipyl-CoA(5-) <-> acetyl-CoA(4-) + succinyl-CoA(5-)  (intracellular)
   Genes: SCO1324 or SCO6027 or SCO6701 or SCO6967

4. acetaldehyde:NAD+ oxidoreductase (CoA-acetylating) (MNXR353_i), EC 1.2.1.10
   H(+) + NADH(2-) + acetyl-CoA(4-) <-> CoA + acetaldehyde + NAD(+)  (intracellular)
   Genes: SCP1_300 or SCP1_54c or MetaCyc_SCP1_300_MONOMER or MetaCyc_SCP1_54C_MONOMER

5. 4-hydroxy-2-oxopentanoate pyruvate-lyase (acetaldehyde-forming) (MNXR2997_i), EC 4.1.3.39
   pyruvate + acetaldehyde <-> 4-hydroxy-2-oxopentanoate  (intracellular)
   Genes: SCP1_301 or SCP1_53c or MetaCyc_SCP1_301_MONOMER or MetaCyc_SCP1_53C_MONOMER

6. R02601 (MNXR3976_i), EC 4.2.1.-, 4.2.1.80
   H2O + 2-Hydroxy-2,4-pentadienoate <-> 4-hydroxy-2-oxopentanoate  (intracellular)
   Genes: SCP1_299 or SCP1_55c

7. benzene,NADH:oxygene 1,2-oxidoreductase (MNXR7517_i), EC 1.14.12.3
   H(+) + NADH(2-) + benzene + dioxygen <-> cis-1,2-dihydrobenzene-1,2-diol + NAD(+)  (intracellular)
   Genes: SCO1923

8. 4-hydroxybenzoate,NADH:oxygen oxidoreductase (3-hydroxylating) (MNXR14769_i), EC 1.14.13.33
   H2O + 3,4-dihydroxybenzoate + NAD(+) <-> H(+) + NADH(2-) + 4-hydroxybenzoate + dioxygen  (intracellular)
   Genes: SCO1308 or SCO3084

9. 4-hydroxybenzoate,NADPH:oxygen oxidoreductase (3-hydroxylating) (MNXR230_i), EC 1.14.13.2, 1.14.13.33
   H2O + 3,4-dihydroxybenzoate + NADP(+) <-> H(+) + 4-hydroxybenzoate + dioxygen + NADPH  (intracellular)
   Genes: SCO1308 or SCO3084 or MetaCyc_SCO3084_MONOMER

10. Protocatechuate:oxygen 3,4-oxidoreductase (decyclizing) (MNXR4119_i), EC 1.13.11.3
   2 H(+) + 3-carboxy-cis,cis-muconate(3-) <-> 3,4-dihydroxybenzoate + dioxygen  (intracellular)
   Genes: SCO6699 or SCO6700 or MetaCyc_SCO6699_MONOMER or MetaCyc_SCO6700_MONOMER

11. 3-hydroxybenzoate,NADPH:oxygen oxidoreductase (4-hydroxylating) (MNXR7504_i), EC 1.14.13.12, 1.14.13.23
   H2O + 3,4-dihydroxybenzoate + NADP(+) <-> H(+) + dioxygen + NADPH + 3-hydroxybenzoate  (intracellular)

12. 3-hydroxybenzoate,NADH:oxygen oxidoreductase (6-hydroxylating) (MNXR7503_i), EC 1.14.13.24
   H2O + NAD(+) + 2,5-dihydroxybenzoate <-> H(+) + NADH(2-) + dioxygen + 3-hydroxybenzoate  (intracellular)

13. R05581 (MNXR59882_i), EC 1.1.1.-
   H(+) + NADH(2-) + 6-oxocyclohex-1-ene-1-carboxyl-CoA <-> 6-hydroxycyclohex-1-ene-1-carbonyl-CoA(4-) + NAD(+)  (intracellular)

14. R05582 (MNXR59883_i), EC 1.1.1.-
   H(+) + NADH(2-) + 2-ketocyclohexane-1-carboxyl-CoA <-> 2-hydroxy-cyclohexane-1-carboxyl-CoA + NAD(+)  (intracellular)

15. R05600 (MNXR59890_i), EC 4.2.1.-
   H2O + cyclohex-1-ene-1-carboxyl-CoA <-> 2-hydroxy-cyclohexane-1-carboxyl-CoA  (intracellular)

16. Catechol:oxygen 2,3-oxidoreductase (decyclizing) (MNXR55134_i), EC 1.13.11.2
   H(+) + 2-Hydroxymuconate semialdehyde <-> H(+) + catechol + dioxygen  (intracellular)
   Genes: MetaCyc_SCO6304_MONOMER

17. 2-Carboxy-2,5-dihydro-5-oxofuran-2-acetate lyase (decyclizing) (MNXR3655_i), EC 5.5.1.2
   H(+) + 3-carboxy-cis,cis-muconate(3-) <-> 2-(carboxylatomethyl)-5-oxo-2,5-dihydro-2-furoate(2-)  (intracellular)
   Genes: SCO6698 or MetaCyc_SCO6698_MONOMER

18. 4-Carboxymuconolactone carboxy-lyase (MNXR228_i), EC 4.1.1.44
   H(+) + 2-(carboxylatomethyl)-5-oxo-2,5-dihydro-2-furoate(2-) <-> CO(2) + 5-oxo-4,5-dihydro-2-furylacetate  (intracellular)
   Genes: SCO6339 or SCO6697 or MetaCyc_SCO6339_MONOMER or MetaCyc_SCO6697_MONOMER

19. 4-carboxymethylbut-3-en-4-olide enol-lactonohydrolase (MNXR4008_i), EC 3.1.1.24
   H2O + 5-oxo-4,5-dihydro-2-furylacetate <-> H(+) + 3-oxoadipate  (intracellular)
   Genes: SCO6339 or SCO6697 or MetaCyc_SCO6339_MONOMER or MetaCyc_SCO6697_MONOMER

20. Glutaconyl-1-CoA carboxy-lyase (MNXR8533_i), EC 1.3.8.6, 4.1.1.70
   H(+) + trans-glutaconyl-CoA <-> CO(2) + crotonoyl-CoA(4-)  (intracellular)

21. (S)-3-Hydroxybutanoyl-CoA hydro-lyase (MNXR1863_i), EC 4.2.1.-, 4.2.1.116, 4.2.1.17, 4.2.1.55
   H2O + crotonoyl-CoA(4-) <-> (S)-3-hydroxybutanoyl-CoA(4-)  (intracellular)
   Genes: SCO4384 or SCO6732

22. (S)-3-Hydroxybutanoyl-CoA:NADP+ oxidoreductase (MNXR5688_i), EC 1.1.1.157, 1.1.1.35
   H(+) + acetoacetyl-CoA(4-) + NADPH <-> (S)-3-hydroxybutanoyl-CoA(4-) + NADP(+)  (intracellular)
   Genes: SCO1591 or SCO3834 or SCO5385 or SCO6732

23. R05594 (MNXR59888_i), EC 3.7.1.-
   2 H2O + 6-oxocyclohex-1-ene-1-carboxyl-CoA <-> H(+) + 3-hydroxypimeloyl-CoA(5-)  (intracellular)

24. cyclohexa-1,5-diene-1-carbonyl-CoA:ferredoxin oxidoreductase (aromatizing, ATP-forming) (MNXR6348_i), EC 1.3.7.8
   reduced ferredoxin + 2 H2O + benzoyl-CoA + 2 ATP <-> cyclohexa-1,5-diene-1-carbonyl-CoA(4-) + oxidized ferredoxin + 2 ADP + 2 phosphate  (intracellular)

25. R05592 (MNXR59886_i), EC 3.1.2.-
   H2O + 2-ketocyclohexane-1-carboxyl-CoA <-> H(+) + pimeloyl-CoA(5-)  (intracellular)

26. benzoate:CoA ligase (AMP-forming) (MNXR9744_i), EC 6.2.1.25
   diphosphate(3-) + AMP + benzoyl-CoA <-> CoA + benzoate + ATP  (intracellular)

27. R03966 (MNXR59574_i), EC 5.3.2.-, 5.3.2.6
   (3E)-2-oxohex-3-enedioate <-> (3E)-2-oxohex-3-enedioate  (intracellular)
   Genes: SCO4682